One subsystem of Methanosarcina_acetivorans_C2A (FreilichLab/Supplementary_methanogenesis), a genome-scale metabolic model of Methanosarcina acetivorans C2A: 35 reactions and 24 genes.
The model file names no subsystems; reactions are grouped by the subsystem or pathway that their identifiers have in BiGG, VMH, KEGG or MetaCyc, so a group may be only a fragment of its pathway.

1. ADPribose ribophosphohydrolase, EC 3.6.1.-, 3.6.1.13, 3.6.1.21
   H2O + ADPribose => AMP + 2 H+ + ribose-5-phosphate  (cytosol)
   Genes: MMP0339

2. 5'-Inosinate phosphoribohydrolase, EC 3.2.2.12
   HYXN + ribose-5-phosphate => H2O + IMP  (cytosol)

3. IMP 1,2-hydrolase (decyclizing), EC 2.1.2.3, 3.5.4.10
   H2O + IMP <=> FAICAR  (cytosol)
   Genes: MMP1310 or MMP1373

4. IMP:L-aspartate ligase (GDP-forming), EC 6.3.4.4
   IMP + L-Aspartate + GTP => Phosphate + Adenylosuccinate + GDP + 2 H+  (cytosol)
   Genes: MMP1432

5. N6-(1,2-Dicarboxyethyl)AMP AMP-lyase, EC 4.3.2.2
   Adenylosuccinate <=> Fumarate + AMP  (cytosol)
   Genes: MMP0971

6. 1-(5'-Phosphoribosyl)-5-amino-4-(N-succinocarboxamide)-imidazole, EC 4.3.2.2
   SAICAR <=> Fumarate + AICAR  (cytosol)
   Genes: MMP0971

7. ATP:inosine 5'-phosphotransferase, EC 2.7.1.73
   Inosine + ATP <=> ADP + IMP + H+  (cytosol)
   Genes: MMP0418

8. IMP:NAD+ oxidoreductase, EC 1.1.1.205
   H2O + IMP + NAD <=> NADH + H+ + XMP  (cytosol)
   Genes: MMP0133

9. Xanthosine-5'-phosphate:L-glutamine amido-ligase (AMP-forming), EC 6.3.5.2
   H2O + ATP + L-Glutamine + XMP => PPi + L-Glutamate + AMP + 3 H+ + GMP  (cytosol)
   Genes: MMP0894 and MMP1445

10. Reaction Added from: gene association: original name:Guanosine 5-monophosphate phosphohydrolase added from:Richards2016 - Genome-scale metabolic reconstruction of Methanococcus maripaludis (iMR539), EC 3.1.3.5
   H2O + GMP <=> Phosphate + Guanosine  (cytosol)

11. ATP:inosine 5'-phosphotransferase, EC 2.7.1.73
   ATP + Guanosine <=> ADP + H+ + GMP  (cytosol)
   Genes: MMP0418

12. ATP pyrophosphate-lyase (cyclizing), EC 4.6.1.1
   ATP => cAMP + PPi + H+  (cytosol)
   Genes: MMP1120 or MMP1064

13. ATP:nucleoside-diphosphate phosphatransferase, EC 2.7.4.6
   GDP + ATP <=> ADP + GTP  (cytosol)
   Genes: MMP0283

14. Ribonucleotide reductase: GTP, EC 1.17.4.2
   trdrd + GTP => H2O + trdox + dGTP  (cytosol)
   Genes: MMP0227

15. ATP:nucleoside-diphosphate phosphatransferase, EC 2.7.4.6
   dGDP + ATP <=> ADP + dGTP  (cytosol)
   Genes: MMP0283

16. 1-(5-Phosphoribosyl)-5-amino-4-carboxyimidazole:L-aspartate ligase, EC 6.3.2.6
   5'-Phosphoribosyl-4-carboxy-5-aminoimidazole + L-Aspartate + ATP => ADP + Phosphate + SAICAR + 2 H+  (cytosol)
   Genes: MMP0540

17. Reaction Added from: gene association: original name:Adenine aminohydrolase added from:Richards2016 - Genome-scale metabolic reconstruction of Methanococcus maripaludis (iMR539), EC 3.5.4.2
   Adenine + H2O + H+ <=> NH3 + HYXN  (cytosol)

18. IMP:pyrophosphate phosphoribosyltransferase, EC 2.4.2.8
   PRPP + HYXN => PPi + IMP + H+  (cytosol)
   Genes: MMP0145

19. Reaction Added from: gene association: original name:GTP:pyruvate 2-O-phosphotransferase added from:Richards2016 - Genome-scale metabolic reconstruction of Methanococcus maripaludis (iMR539), EC 2.7.1.40
   Pyruvate + GTP <=> GDP + Phosphoenolpyruvate + H+  (cytosol)

20. Reaction Added from: gene association: original name:dATP:pyruvate 2-O-phosphotransferase added from:Richards2016 - Genome-scale metabolic reconstruction of Methanococcus maripaludis (iMR539), EC 2.7.1.40
   dATP + Pyruvate <=> Phosphoenolpyruvate + H+ + dADP  (cytosol)

21. ATP:nucleoside-diphosphate phosphatransferase, EC 2.7.4.6
   ATP + dADP <=> ADP + dATP  (cytosol)
   Genes: MMP0283

22. 5-Phosphoribosylamine:pyrophosphate phosphoribosyltransferase, EC 2.4.2.14
   PRPP + H2O + L-Glutamine => PPi + L-Glutamate + H+ + 5-Phosphoribosylamine  (cytosol)
   Genes: MMP1146

23. 5-Phospho-D-ribosylamine:glycine ligase (ADP-forming), EC 6.3.4.13
   Glycine + ATP + 5-Phosphoribosylamine => ADP + Phosphate + H+ + GAR  (cytosol)
   Genes: MMP0392

24. Reaction Added from: gene association: original name:10-Formyltetrahydrofolate:5-phosphoribosylglycinamide formyltransferase added from:Richards2016 - Genome-scale metabolic reconstruction of Methanococcus maripaludis (iMR539), EC 2.1.2.2
   10-Formyltetrahydrofolate + GAR <=> Tetrahydrofolate + H+ + N-Formyl-GAR  (cytosol)

25. 5'-Phosphoribosylformylglycinamide:L-glutamine amido-ligase, EC 6.3.5.3
   H2O + ATP + L-Glutamine + N-Formyl-GAR => ADP + Phosphate + L-Glutamate + 5'-Phosphoribosylformylglycinamidine + H+  (cytosol)
   Genes: MMP0178 or MMP0179

26. 2-(Formamido)-N1-(5-phosphoribosyl)acetamidine cyclo-ligase, EC 6.3.3.1
   5'-Phosphoribosylformylglycinamidine + ATP <=> ADP + Phosphate + AIR + H+  (cytosol)
   Genes: MMP0882 or MMP1254

27. Ribonucleotide reductase: ATP, EC 1.17.4.2
   ATP + trdrd => H2O + dATP + trdox  (cytosol)
   Genes: MMP0227

28. ATP:nucleoside-diphosphate phosphatransferase, EC 2.7.4.6
   IDP + ATP <=> ADP + ITP  (cytosol)
   Genes: MMP0283

29. 1-(5-Phospho-D-ribosyl)-5-amino-4-imidazolecarboxylate carboxy-lyase, EC 4.1.1.21
   5'-Phosphoribosyl-4-carboxy-5-aminoimidazole + H+ => CO2 + AIR  (cytosol)
   Genes: MMP0282

30. AMP:pyrophosphate phosphoribosyltransferase, EC 2.4.2.7, 2.4.2.8
   Adenine + PRPP => PPi + AMP + H+  (cytosol)
   Genes: MMP0660

31. Reaction Added from: gene association: original name:Adenosine 5-monophosphate phosphohydrolase added from:Richards2016 - Genome-scale metabolic reconstruction of Methanococcus maripaludis (iMR539), EC 3.1.3.5
   H2O + AMP <=> Phosphate + Adenosine  (cytosol)

32. ATP:adenosine 5'-phosphotransferase, EC 2.7.1.20, 2.7.1.74
   Adenosine + ATP => ADP + AMP + H+  (cytosol)
   Genes: MMP0418

33. ATP phosphohydrolase (protein-secreting), EC 3.6.1.15, 3.6.1.3, 3.6.1.5
   H2O + ATP => ADP + Phosphate + H+  (cytosol)

34. GMP:pyrophosphate phosphoribosyltransferase, EC 2.4.2.22, 2.4.2.7, 2.4.2.8
   PRPP + Guanine => PPi + H+ + GMP  (cytosol)
   Genes: MMP0145

35. ATP:AMP phosphotransferase, EC 2.7.4.3
   AMP + ATP + H+ => 2 ADP  (cytosol)
   Genes: MMP1031

Genes: MMP0339, MMP1310, MMP1373, MMP1120, MMP1064, MMP0283, MMP0227, MMP0540, MMP0971, MMP1146, MMP0392, MMP0178, MMP0179, MMP0282, MMP0894, MMP1445, MMP0660, MMP1432, MMP0145, MMP0418, MMP1031, MMP0882, MMP1254, MMP0133

Subsystem: Purine metabolism